Biotin metabolism in Porphyromonas asaccharolytica DSM 20707
Subsystem of KBase model GCF_000212375.1, a genome-scale metabolic model of Porphyromonas asaccharolytica DSM 20707. It holds 3 reactions and 3 genes.
The model file names no subsystems; reactions are grouped by the subsystem or pathway that their identifiers have in BiGG, VMH, KEGG or MetaCyc, so a group may be only a fragment of its pathway.

1. 6-Carboxyhexanoyl-CoA:L-alanine C-carboxyhexanoyltransferase (decarboxylating), EC 2.3.1.47
   L-Alanine + H+ + Pimeloyl-CoA → CoA + CO2 + 8-Amino-7-oxononanoate  (cytosol)
   Genes: PORAS_RS03805
   KEGG R03210

2. S-Adenosyl-L-methionine:8-amino-7-oxononanoate aminotransferase, EC 2.6.1.62
   S-Adenosyl-L-methionine + 8-Amino-7-oxononanoate ⇌ 7-8-Diaminononanoate + S-Adenosyl-4-methylthio-2-oxobutanoate  (cytosol)
   Genes: bioA [PORAS_RS01055]
   KEGG R03231

3. 7,8-Diaminononanoate:carbon-dioxide cyclo-ligase, EC 6.3.3.3
   ATP + CO2 + 7-8-Diaminononanoate → ADP + Phosphate + 3 H+ + Dethiobiotin  (cytosol)
   Genes: bioD [PORAS_RS05625]
   KEGG R03182